Starch and sucrose metabolism in an organism or community that the file does not name
Subsystem of ecoli_ed1a (areias03/areias03.github.io), a genome-scale metabolic model of an organism or community that the file does not name. It holds 4 reactions and 2 genes.
The model file names no subsystems; reactions are grouped by the subsystem or pathway that their identifiers have in BiGG, VMH, KEGG or MetaCyc, so a group may be only a fragment of its pathway.

1. Maltose phosphorylase, EC 2.4.1.8
   Maltose + Phosphate => Beta D Glucose 1 phosphate + D-Glucose  (cytosol)
   Genes: WP_000198059.1
   Rhea 21116, 21117; KEGG R01555, R06040; MetaNetX MNXR101717

2. PGMT_2
   Beta D Glucose 1 phosphate => D-Glucose 6-phosphate  (cytosol)

3. Maltose 6  phosphate glucosidase, EC 3.2.1.122
   H2O + Maltose 6'-phosphate <=> D-Glucose 6-phosphate + D-Glucose  (cytosol)
   Rhea 20421, 20422; KEGG R00838, R06115; MetaNetX MNXR101336

4. MNXR86162
   Maltose + Phosphate => H2O + Maltose 6'-phosphate  (cytosol)
   Genes: WP_000497726.1